Valine, leucine and isoleucine degradation in Caenorhabditis elegans
Subsystem of Path2Models BMID000000141468, a genome-scale metabolic model of Caenorhabditis elegans. It holds 37 reactions and 42 genes.
The model assigns no subsystems; reactions are grouped by the KEGG pathway of their KEGG reaction, so a group may be only a fragment of its pathway. Arrows are two-way because the pipeline did not curate directions.

1. succinyl-CoA:acetoacetate CoA-transferase, EC 2.8.3.5
   acetoacetate + succinyl-CoA(5-) <-> acetoacetyl-CoA(4-) + succinate(2-)  (intracellular)
   Genes: CELE_C05C10_3

2. Acetyl-CoA:acetyl-CoA C-acetyltransferase, EC 2.3.1.16, 2.3.1.9
   CoA + acetoacetyl-CoA(4-) <-> 2 acetyl-CoA(4-)  (intracellular)
   Genes: CELE_T02G5_7 or CELE_T02G5_8

3. acetyl-CoA:acetoacetyl-CoA C-acetyltransferase (thioester-hydrolysing, carboxymethyl-forming), EC 2.3.3.10, 4.1.3.5
   H(+) + CoA + (3S)-3-hydroxy-3-methylglutaryl-CoA(5-) <-> acetoacetyl-CoA(4-) + H2O + acetyl-CoA(4-)  (intracellular)
   Genes: CELE_F25B4_6

4. (S)-3-hydroxy-3-methylglutaryl-CoA acetoacetate-lyase (acetyl-CoA-forming), EC 4.1.3.4
   acetoacetate + acetyl-CoA(4-) <-> (3S)-3-hydroxy-3-methylglutaryl-CoA(5-)  (intracellular)
   Genes: CELE_Y71G12B_10

5. acetyl-CoA:propanoyl-CoA 2-C-acetyltransferase, EC 2.3.1.16, 2.3.1.9
   CoA + 2-methylacetoacetyl-CoA(4-) <-> acetyl-CoA(4-) + propionyl-CoA(4-)  (intracellular)
   Genes: CELE_B0303_3 or CELE_F53A2_7

6. Propanoyl-CoA:carbon-dioxide ligase (ADP-forming), EC 6.4.1.3
   H(+) + (S)-methylmalonyl-CoA(5-) + ADP + phosphate <-> ATP + bicarbonate + propionyl-CoA(4-)  (intracellular)
   Genes: CELE_F27D9_5 or CELE_F52E4_1

7. 3-Methylcrotonoyl-CoA:carbon-dioxide ligase (ADP-forming), EC 6.4.1.4
   H(+) + ADP + phosphate + 3-methylglutaconyl-CoA <-> ATP + 3-methylbut-2-enoyl-CoA + bicarbonate  (intracellular)
   Genes: CELE_F32B6_2

8. 3-Hydroxyisopentyl-CoA hydro-lyase, EC 4.2.1.17
   H2O + 3-methylbut-2-enoyl-CoA <-> 3-hydroxyisovaleryl-CoA  (intracellular)
   Genes: CELE_C29F3_1 or CELE_T05G5_6 or CELE_T08B2_7

9. 3-methylbutanoyl-CoA:(acceptor) 2,3-oxidoreductase, EC 1.3.8.4, 1.3.8.7, 1.3.99.10, 1.3.99.3
   H(+) + isovaleryl-CoA + FAD <-> H(+) + FADH2 + 3-methylbut-2-enoyl-CoA  (intracellular)
   Genes: CELE_C02B10_1 or CELE_K05F1_3 or CELE_T25G12_5

10. (S)-Methylmalonate semialdehyde:NAD+ oxidoreductase (CoA-propanoylating), EC 1.2.1.27
   CoA + NAD(+) + (S)-methylmalonate semialdehyde <-> NADH(2-) + CO(2) + propionyl-CoA(4-)  (intracellular)
   Genes: CELE_F13D12_4

11. R07603, EC 1.2.4.4
   2 H(+) + (S)-3-methyl-2-oxovalerate + Thiamine diphosphate <-> CO(2) + 2-Methyl-1-hydroxybutyl-TPP  (intracellular)
   Genes: CELE_F27D4_5 or CELE_Y39E4A_3

12. R07604, EC 1.2.4.4
   H(+) + [Dihydrolipoyllysine-residue (2-methylpropanoyl)transferase] S-(2-methylbutanoyl)dihydrolipoyllysine + Thiamine diphosphate <-> 2-Methyl-1-hydroxybutyl-TPP + Enzyme N6-(lipoyl)lysine  (intracellular)
   Genes: CELE_F27D4_5 or CELE_Y39E4A_3

13. enzyme N6-(dihydrolipoyl)lysine:NAD+ oxidoreductase, EC 1.8.1.4
   H(+) + NADH(2-) + Enzyme N6-(lipoyl)lysine <-> dihydrolipoylprotein + NAD(+)  (intracellular)
   Genes: CELE_LLC1_3 or CELE_T22B11_5 or CELE_W02F12_5

14. (S)-2-methylbutanoyl-CoA:enzyme N6-(dihydrolipoyl)lysine S-(2-methylbutanoyl)transferase, EC 2.3.1.168
   dihydrolipoylprotein + 2-methylbutanoyl-CoA <-> CoA + [Dihydrolipoyllysine-residue (2-methylpropanoyl)transferase] S-(2-methylbutanoyl)dihydrolipoyllysine  (intracellular)
   Genes: CELE_ZK669_4

15. 2-methylpropanoyl-CoA:enzyme N6-(dihydrolipoyl)lysine S-(2-methylpropanoyl)transferase, EC 2.3.1.168
   dihydrolipoylprotein + isobutyryl-CoA <-> CoA + [Dihydrolipoyllysine-residue (2-methylpropanoyl)transferase] S-(2-methylpropanoyl)dihydrolipoyllysine  (intracellular)
   Genes: CELE_ZK669_4

16. R07600, EC 1.2.4.4
   H(+) + [Dihydrolipoyllysine-residue (2-methylpropanoyl)transferase] S-(2-methylpropanoyl)dihydrolipoyllysine + Thiamine diphosphate <-> 2-Methyl-1-hydroxypropyl-TPP + Enzyme N6-(lipoyl)lysine  (intracellular)
   Genes: CELE_F27D4_5 or CELE_Y39E4A_3

17. R07599, EC 1.2.4.4
   2 H(+) + 3-methyl-2-oxobutanoate + Thiamine diphosphate <-> CO(2) + 2-Methyl-1-hydroxypropyl-TPP  (intracellular)
   Genes: CELE_F27D4_5 or CELE_Y39E4A_3

18. R07601, EC 1.2.4.4
   2 H(+) + 4-methyl-2-oxopentanoate + Thiamine diphosphate <-> CO(2) + 3-Methyl-1-hydroxybutyl-TPP  (intracellular)
   Genes: CELE_F27D4_5 or CELE_Y39E4A_3

19. R07602, EC 1.2.4.4
   H(+) + [Dihydrolipoyllysine-residue (2-methylpropanoyl)transferase] S-(3-methylbutanoyl)dihydrolipoyllysine + Thiamine diphosphate <-> 3-Methyl-1-hydroxybutyl-TPP + Enzyme N6-(lipoyl)lysine  (intracellular)
   Genes: CELE_F27D4_5 or CELE_Y39E4A_3

20. 3-methylbutanoyl-CoA:enzyme N6-(dihydrolipoyl)lysine S-(3-methylbutanoyl)transferase, EC 2.3.1.168
   dihydrolipoylprotein + isovaleryl-CoA <-> CoA + [Dihydrolipoyllysine-residue (2-methylpropanoyl)transferase] S-(3-methylbutanoyl)dihydrolipoyllysine  (intracellular)
   Genes: CELE_ZK669_4

21. 3-Hydroxy-2-methylpropanoate:NAD+ oxidoreductase, EC 1.1.1.31, 1.1.1.35
   3-hydroxy-2-isobutyrate + NAD(+) <-> H(+) + NADH(2-) + (S)-methylmalonate semialdehyde  (intracellular)
   Genes: CELE_B0272_3 or CELE_F01G10_2 or CELE_F01G10_3 or CELE_F54C8_1 or CELE_R09B5_6 or CELE_B0250_5

22. (S)-Methylmalonate semialdehyde:NAD+ oxidoreductase, EC 1.2.1.3
   H2O + NAD(+) + (S)-methylmalonate semialdehyde <-> 2 H(+) + NADH(2-) + methylmalonate(2-)  (intracellular)
   Genes: CELE_F01F1_6 or CELE_F54D8_3 or CELE_T05H4_13 or CELE_Y69F12A_2

23. (2S,3S)-3-hydroxy-2-methylbutanoyl-CoA:NAD+ oxidoreductase, EC 1.1.1.178, 1.1.1.35
   H(+) + NADH(2-) + 2-methylacetoacetyl-CoA(4-) <-> (2S,3S)-3-hydroxy-2-methylbutanoyl-CoA(4-) + NAD(+)  (intracellular)
   Genes: CELE_B0272_3 or CELE_F01G10_2 or CELE_F01G10_3 or CELE_F01G4_2 or CELE_F54C8_1 or CELE_R09B5_6

24. (2S,3S)-3-Hydroxy-2-methylbutanoyl-CoA hydro-liase, EC 4.2.1.17
   H2O + 2-methylbut-2-enoyl-CoA <-> (2S,3S)-3-hydroxy-2-methylbutanoyl-CoA(4-)  (intracellular)
   Genes: CELE_C29F3_1 or CELE_T05G5_6 or CELE_T08B2_7

25. L-leucine:NAD+ oxidoreductase (deaminating), EC 1.4.1.9
   H(+) + NADH(2-) + NH4(+) + 4-methyl-2-oxopentanoate <-> L-leucine zwitterion + H2O + NAD(+)  (intracellular)
   Genes: CELE_K02A4_1 or CELE_Y44A6D_5

26. L-Leucine:2-oxoglutarate aminotransferase, EC 2.6.1.42, 2.6.1.6, 2.6.1.67
   4-methyl-2-oxopentanoate + L-glutamate <-> L-leucine zwitterion + 2-oxoglutarate  (intracellular)
   Genes: CELE_K02A4_1 or CELE_Y44A6D_5

27. L-Valine:2-oxoglutarate aminotransferase, EC 2.6.1.42, 2.6.1.6
   3-methyl-2-oxobutanoate + L-glutamate <-> L-valine zwitterion + 2-oxoglutarate  (intracellular)
   Genes: CELE_K02A4_1 or CELE_Y44A6D_5

28. L-Isoleucine:2-oxoglutarate aminotransferase, EC 2.6.1.42, 2.6.1.67
   2-oxoglutarate + L-isoleucine zwitterion <-> (S)-3-methyl-2-oxovalerate + L-glutamate  (intracellular)
   Genes: CELE_K02A4_1 or CELE_Y44A6D_5

29. L-Isoleucine:oxygen oxidoreductase (deaminating), EC 1.4.3.2
   H2O + L-isoleucine zwitterion + dioxygen <-> NH4(+) + hydrogen peroxide + (S)-3-methyl-2-oxovalerate  (intracellular)
   Genes: CELE_K02A4_1 or CELE_Y44A6D_5

30. L-Valine:NAD+ oxidoreductase(deaminating), EC 1.4.1.23, 1.4.1.9
   H(+) + NADH(2-) + NH4(+) + 3-methyl-2-oxobutanoate <-> L-valine zwitterion + H2O + NAD(+)  (intracellular)
   Genes: CELE_K02A4_1 or CELE_Y44A6D_5

31. L-3-amino-isobutanoate:2-oxoglutarate aminotransferase, EC 2.6.1.22
   2-oxoglutarate + (S)-3-aminoisobutyric acid zwitterion <-> L-glutamate + (S)-methylmalonate semialdehyde  (intracellular)
   Genes: CELE_K04D7_3

32. 2-methylpropanoyl-CoA:(acceptor) 2,3-oxidoreductase, EC 1.3.8.1, 1.3.8.7, 1.3.99.-, 1.3.99.12
   AH2 + methacrylyl-CoA <-> isobutyryl-CoA + an oxidized electron acceptor  (intracellular)
   Genes: CELE_K06A5_6 or CELE_K05F1_3 or CELE_T25G12_5 or CELE_F28A10_6

33. (S)-2-methylbutanoyl-CoA:acceptor 2,3-oxidoreductase, EC 1.3.8.1, 1.3.8.7, 1.3.99.12, 1.3.99.2, 1.3.99.3
   AH2 + 2-methylbut-2-enoyl-CoA <-> 2-methylbutanoyl-CoA + an oxidized electron acceptor  (intracellular)
   Genes: CELE_K06A5_6 or CELE_K05F1_3 or CELE_T25G12_5

34. (R)-Methylmalonyl-CoA CoA-carbonylmutase, EC 5.4.99.2
   succinyl-CoA(5-) <-> (R)-methylmalonyl-CoA(5-)  (intracellular)
   Genes: CELE_ZK1058_1

35. Methylmalonyl-CoA epimerase, EC 5.1.99.1
   (R)-methylmalonyl-CoA(5-) <-> (S)-methylmalonyl-CoA(5-)  (intracellular)
   Genes: CELE_D2030_5

36. (S)-3-Hydroxyisobutyryl-CoA hydro-lyase, EC 4.2.1.17
   H2O + methacrylyl-CoA <-> (S)-3-hydroxyisobutyryl-CoA  (intracellular)
   Genes: CELE_C29F3_1 or CELE_T05G5_6 or CELE_T08B2_7

37. (S)-3-Hydroxyisobutyryl-CoA hydrolase, EC 3.1.2.4
   H2O + (S)-3-hydroxyisobutyryl-CoA <-> H(+) + CoA + 3-hydroxy-2-isobutyrate  (intracellular)
   Genes: CELE_F09F7_4

Genes: CELE_LLC1_3, CELE_T22B11_5, CELE_W02F12_5, CELE_T02G5_7, CELE_T02G5_8, CELE_F25B4_6, CELE_Y71G12B_10, CELE_C05C10_3, CELE_F27D4_5, CELE_Y39E4A_3, CELE_F32B6_2, CELE_C29F3_1, CELE_T05G5_6, CELE_T08B2_7, CELE_C02B10_1, CELE_K05F1_3, CELE_T25G12_5, CELE_K02A4_1, CELE_Y44A6D_5, CELE_B0303_3, CELE_F53A2_7, CELE_B0272_3, CELE_F01G10_2, CELE_F01G10_3, CELE_F54C8_1, CELE_R09B5_6, CELE_B0250_5, CELE_K06A5_6, CELE_F28A10_6, CELE_ZK669_4, CELE_ZK1058_1, CELE_D2030_5, CELE_F27D9_5, CELE_F52E4_1, CELE_F01F1_6, CELE_F54D8_3, CELE_T05H4_13, CELE_Y69F12A_2, CELE_F13D12_4, CELE_K04D7_3, CELE_F01G4_2, CELE_F09F7_4